One subsystem of L_lactis_310 (DriesClose/Validation-PaRMMoSaHN), a genome-scale metabolic model of an organism or community that the file does not name: 5 reactions and 3 genes.

reaction | equation | compartment | EC | gene rule | PMID
L-Serine hydro-lyase (adding homocysteine) | L-Serine + Homocysteine <-> H2O + Cystathionine | cytosol | 4.2.1.22, 4.2.1.21 | MAHDIM_02975 or MAHDIM_04660 | -
L-Serine hydro-lyase (adding homocysteine) | L-Serine + Selenohomocysteine <-> H2O + Selenocystathionine | cytosol | 4.2.1.22, 4.2.1.21 | MAHDIM_02975 or MAHDIM_04660 | -
L-serine hydro-lyase (adding homocysteine; L-cystathionine-forming) | L-Serine + Homocysteine <-> H2O + (2R)-2-azaniumyl-4-{[(2R)-2-azaniumyl-2-carboxylatoethyl]sulfanyl}butanoate | cytosol | 4.2.1.22, 4.2.1.21 | MAHDIM_02975 or MAHDIM_04660 | -
L-cysteine hydrogen-sulfide-lyase (adding sulfite; L-cysteate-forming) | L-Cysteine + Sulfite -> H+ + H2S + L-Cysteate | cytosol | 4.4.1.10 | MAHDIM_09255 | -
L-serine hydro-lyase (adding hydrogen sulfide, L-cysteine-forming) | H+ + L-Serine + H2S <-> H2O + L-Cysteine | cytosol | 4.2.1.22, 4.2.1.21 | MAHDIM_02975 or MAHDIM_04660 | -

Genes: MAHDIM_09255, MAHDIM_02975, MAHDIM_04660

Subsystem: PWY-8359